Organism: Prevotella shahii DSM 15611 = JCM 12083
Category: Metabolite Pathway / Metabolic
Propagated by homology from SMP0000906

Description:
The synthesis of amino sugars and nucleotide sugars starts with the phosphorylation of N-Acetylmuramic acid (MurNac) through its transport from the periplasmic space to the cytoplasm. Once in the cytoplasm, MurNac and water undergo a reversible reaction through a N-acetylmuramic acid 6-phosphate etherase, producing a D-lactic acid and N-Acetyl-D-Glucosamine 6-phosphate. This latter compound can also be introduced into the cytoplasm through a phosphorylating PTS permase in the inner membrane that allows for the transport of N-Acetyl-D-glucosamine from the periplasmic space. N-Acetyl-D-Glucosamine 6-phosphate can also be obtained from chitin dependent reactions. Chitin is hydrated through a bifunctional chitinase to produce chitobiose. This in turn gets hydrated by a beta-hexosaminidase to produce N-acetyl-D-glucosamine. The latter undergoes an atp dependent phosphorylation leading to the production of N-Acetyl-D-Glucosamine 6-phosphate. N-Acetyl-D-Glucosamine 6-phosphate is then be deacetylated in order to produce Glucosamine 6-phosphate through a N-acetylglucosamine-6-phosphate deacetylase. This compound can either be isomerized or deaminated into Beta-D-fructofuranose 6-phosphate through a glucosamine-fructose-6-phosphate aminotransferase and a glucosamine-6-phosphate deaminase respectively. Glucosamine 6-phosphate undergoes a reversible reaction to glucosamine 1 phosphate through a phosphoglucosamine mutase. This compound is then acetylated through a bifunctional protein glmU to produce a N-Acetyl glucosamine 1-phosphate. N-Acetyl glucosamine 1-phosphate enters the nucleotide sugar synthesis by reacting with UTP and hydrogen ion through a bifunctional protein glmU releasing pyrophosphate and a Uridine diphosphate-N-acetylglucosamine.This compound can either be isomerized into a UDP-N-acetyl-D-mannosamine or undergo a reaction with phosphoenolpyruvic acid through UDP-N-acetylglucosamine 1-carboxyvinyltransferase releasing a phosphate and a UDP-N-Acetyl-alpha-D-glucosamine-enolpyruvate. UDP-N-acetyl-D-mannosamine undergoes a NAD dependent dehydrogenation through a UDP-N-acetyl-D-mannosamine dehydrogenase, releasing NADH, a hydrogen ion and a UDP-N-Acetyl-alpha-D-mannosaminuronate, This compound is then used in the production of enterobacterial common antigens. UDP-N-Acetyl-alpha-D-glucosamine-enolpyruvate is reduced through a NADPH dependent UDP-N-acetylenolpyruvoylglucosamine reductase, releasing a NADP and a UDP-N-acetyl-alpha-D-muramate. This compound is involved in the D-glutamine and D-glutamate metabolism.

Pathway: Amino Sugar and Nucleotide Sugar Metabolism II (SMP0428688)